AGORA2 Enterococcus faecium 9830091 5: Folate metabolism
Organism: Enterococcus faecium 9830091 5
11 reactions and 12 genes.

- meso-2,6-Diaminoheptanedioate + H2O + NADP+ <-> H+ + L-2-Amino-6-oxopimelate + NADPH + Ammonium in the cytosol. Meso-diaminopimelate D-dehydrogenase (EC 1.4.1.16), encoded by 1157433.3.2467.peg.
- ATP + Dihydropteroate + L-glutamate -> ADP + 7,8-Dihydrofolate + H+ + phosphate in the cytosol. dihydrofolate synthase (EC 6.3.2.12), encoded by 1157433.3.1443_11_19.peg.
- 7,8-Dihydrofolate + NADP+ <-> Folate + NADPH in the cytosol. dihydrofolate reductase (EC 1.5.1.3), encoded by SGG_RS06960 or SGG_RS09785 or SGG_RS13170.
- 7,8-Dihydrofolate + H+ + NADPH <-> NADP+ + 5,6,7,8-Tetrahydrofolate in the cytosol. Dihydrofolate Reductase (EC 1.5.1.3), encoded by 1157433.3.1349_12.peg or 1157433.3.2013_12.peg or 1157433.3.738_12.peg.
- ATP + L-glutamate + 5,6,7,8-Tetrahydrofolate -> ADP + H+ + phosphate + Tetrahydrofolyl-[Glu](2) in the cytosol. TetrahydrofolateL-glutamate gamma-ligase (ADP-forming) (EC 6.3.2.17), encoded by 1157433.3.1443_11_19.peg.
- ATP + Formate + 5,6,7,8-Tetrahydrofolate -> 10-Formyltetrahydrofolate + ADP + phosphate in the cytosol. Formate-Tetrahydrofolate Ligase (EC 6.3.2.17), encoded by SGG_RS08715.
- 10-Formyltetrahydrofolate + ATP + 4 L-glutamate -> 10-formyltetrahydrofolate-[Glu](5) + ADP + 3 H2O + H+ + phosphate in the cytosol. Folylpolyglutamate Synthetase (10Fthf) (EC 6.3.2.17), encoded by SGG_RS10375 and SGG_RS10375.
- H2O + 5,10-Methenyltetrahydrofolate <-> 10-Formyltetrahydrofolate + H+ in the cytosol. Methenyltetrahydrofolate Cyclohydrolase (EC 3.5.4.9), encoded by SGG_RS08715 or (SGG_RS10785 and SGG_RS10785).
- 5-formyltetrahydrofolate(2-) + ATP -> ADP + 5,10-Methenyltetrahydrofolate + phosphate in the cytosol. 5-Formethyltetrahydrofolate Cyclo-Ligase (EC 6.3.3.2), encoded by SGG_RS06985.
- 5,10-Methylenetetrahydrofolate + NADP+ <-> 5,10-Methenyltetrahydrofolate + NADPH in the cytosol. Methylenetetrahydrofolate Dehydrogenase (NADP) (EC 1.5.1.5), encoded by SGG_RS10785 and SGG_RS10785.
- 5-Methyltetrahydrofolate + NADP+ <-> 2 H+ + 5,10-Methylenetetrahydrofolate + NADPH in the cytosol. methylenetetrahydrofolate reductase NADPH2 (EC 1.5.1.20), no gene assigned.

Genes: 1157433.3.2467.peg, SGG_RS06960, SGG_RS09785, SGG_RS13170, 1157433.3.1349_12.peg, 1157433.3.2013_12.peg, 1157433.3.738_12.peg, 1157433.3.1443_11_19.peg, SGG_RS10375, SGG_RS06985, SGG_RS08715, SGG_RS10785